A KEGG organism pathway
Organism: Lysobacter antibioticus 76 (Prokaryotes > Bacteria > other Gammaproteobacteria > Lysobacter)
The steps and any description are KEGG's general ones. This genome's genes are matched to them by orthology.

Reactions
  Propenoyl-CoA <=> 3-Hydroxypropionyl-CoA. 3-Hydroxypropionyl-CoA <=> Propenoyl-CoA + H2O (R03045, EC 4.2.1.17). Catalysed by 3-hydroxyacyl-CoA dehydrogenase / enoyl-CoA hydratase / 3-hydroxybutyryl-CoA epimerase: LA76x_3491.
  3-Oxopropanoate => Acetyl-CoA. 3-Oxopropanoate + CoA + NAD+ <=> Acetyl-CoA + CO2 + NADH + H+ (R00705, EC 1.2.1.18, 1.2.1.27). Catalysed by malonate-semialdehyde dehydrogenase (acetylating) / methylmalonate-semialdehyde dehydrogenase: mmsA (LA76x_3376).
  3-Oxopropanoate => Acetyl-CoA. 3-Oxopropanoate + CoA + NADP+ <=> Acetyl-CoA + CO2 + NADPH + H+ (R00706, EC 1.2.1.18). Catalysed by malonate-semialdehyde dehydrogenase (acetylating) / methylmalonate-semialdehyde dehydrogenase: mmsA.
  beta-Alanine <=> 3-Oxopropanoate. beta-Alanine + 2-Oxoglutarate <=> 3-Oxopropanoate + L-Glutamate (R00908, EC 2.6.1.55). Catalysed by taurine---2-oxoglutarate transaminase: LA76x_4366.
  beta-Alanine => Pantothenate. ATP + (R)-Pantoate + beta-Alanine <=> AMP + Diphosphate + Pantothenate (R02473, EC 6.3.2.1). Catalysed by pantoate--beta-alanine ligase: panC (LA76x_2064).
  L-Aspartate => beta-Alanine. L-Aspartate <=> beta-Alanine + CO2 (R00489, EC 4.1.1.11). Catalysed by aspartate 1-decarboxylase: panD (LA76x_2065).

This pathway is beta-Alanine metabolism - Lysobacter antibioticus 76.
KEGG pathway lab00410
Class: Metabolism > Metabolism of other amino acids
